One subsystem of KBase model GCF_000011685.1, a genome-scale metabolic model of Gluconobacter oxydans 621H: 44 reactions and 34 genes.
The model file names no subsystems; reactions are grouped by the subsystem or pathway that their identifiers have in BiGG, VMH, KEGG or MetaCyc, so a group may be only a fragment of its pathway.

1. guanosine-3',5'-bis(diphosphate) 3'-diphosphohydrolase, EC 3.1.7.2
   H2O + Guanosine 3',5'-bis(diphosphate) → PPi + GDP  (cytosol)
   Genes: GOX_RS10285

2. ATP:AMP phosphotransferase, EC 2.7.4.3
   ATP + AMP + H+ ⇌ 2 ADP  (cytosol)
   Genes: GOX_RS02950

3. 1-(5-Phospho-D-ribosyl)-5-amino-4-imidazolecarboxylate carboxy-lyase, EC 4.1.1.21
   H+ + 5'-Phosphoribosyl-4-carboxy-5-aminoimidazole → CO2 + AIR  (cytosol)
   Genes: (GOX_RS13325 and GOX_RS13330) or GOX_RS13325 or GOX_RS13330

4. 2-(Formamido)-N1-(5-phosphoribosyl)acetamidine cyclo-ligase (ADP-forming), EC 6.3.3.1
   ATP + 5'-Phosphoribosylformylglycinamidine ⇌ ADP + Phosphate + H+ + AIR  (cytosol)
   Genes: GOX_RS10940

5. rxn04457
   5-Hydroxy-2-oxo-4-ureido-2,5-dihydro-1H-imidazole-5-carboxylate → CO2 + (R)-Allantoin  (cytosol)

6. Adenosine ribohydrolase, EC 3.2.2.1, 3.2.2.7, 3.2.2.8
   H2O + Adenosine ⇌ D-Ribose + Adenine  (cytosol)
   Genes: GOX_RS09195 and GOX_RS05875

7. Xanthosine ribohydrolase, EC 3.2.2.1, 3.2.2.8
   H2O + Xanthosine ⇌ D-Ribose + XAN  (cytosol)
   Genes: GOX_RS09195 and GOX_RS05875

8. Inosine ribohydrolase, EC 3.2.2.1, 3.2.2.2, 3.2.2.8
   H2O + Inosine ⇌ D-Ribose + HYXN  (cytosol)
   Genes: GOX_RS09195 and GOX_RS05875

9. Guanosine ribohydrolase, EC 3.2.2.1, 3.2.2.8
   H2O + Guanosine ⇌ D-Ribose + Guanine  (cytosol)
   Genes: GOX_RS09195 and GOX_RS05875

10. GMP:diphosphate 5-phospho-alpha-D-ribosyltransferase, EC 2.4.2.22, 2.4.2.7, 2.4.2.8
   PRPP + Guanine → PPi + H+ + GMP  (cytosol)
   Genes: GOX_RS02015

11. ATP:GMP phosphotransferase, EC 2.7.4.8
   ATP + H+ + GMP ⇌ ADP + GDP  (cytosol)
   Genes: GOX_RS06085

12. Guanine aminohydrolase, EC 3.5.4.3
   H2O + H+ + Guanine → NH3 + XAN  (cytosol)
   Genes: GOX_RS05625

13. hypoxanthine:NAD+ oxidoreductase, EC 1.17.1.4
   H2O + NAD + HYXN ⇌ NADH + H+ + XAN  (cytosol)
   Genes: GOX_RS08695 or GOX_RS04370 or GOX_RS04375 or GOX_RS04375

14. xanthine:NAD+ oxidoreductase, EC 1.1.1.204, 1.17.1.4
   H2O + NAD + XAN → NADH + H+ + Urate  (cytosol)
   Genes: GOX_RS08695 or (GOX_RS04370 and GOX_RS04375)

15. XMP:pyrophosphate phosphoribosyltransferase, EC 2.4.2.22, 2.4.2.8
   PRPP + XAN → PPi + H+ + XMP  (cytosol)
   Genes: GOX_RS02015

16. IMP:NAD+ oxidoreductase, EC 1.1.1.205
   H2O + NAD + IMP ⇌ NADH + H+ + XMP  (cytosol)
   Genes: GOX_RS12625

17. Xanthosine-5'-phosphate:L-glutamine amido-ligase (AMP-forming), EC 6.3.5.2
   H2O + ATP + L-Glutamine + XMP → PPi + AMP + L-Glutamate + 3 H+ + GMP  (cytosol)

18. Adenine aminohydrolase, EC 3.5.4.2
   H2O + H+ + Adenine → NH3 + HYXN  (cytosol)
   Genes: GOX_RS09840

19. AMP:diphosphate phospho-D-ribosyltransferase, EC 2.4.2.7, 2.4.2.8
   PRPP + Adenine → PPi + AMP + H+  (cytosol)
   Genes: GOX_RS05300

20. 5-phosphoribosylamine:diphosphate phospho-alpha-D-ribosyltransferase (glutamate-amidating), EC 2.4.2.14
   H2O + L-Glutamine + PRPP → PPi + L-Glutamate + H+ + 5-Phosphoribosylamine  (cytosol)
   Genes: GOX_RS09440

21. 5-Phospho-D-ribosylamine:glycine ligase (ADP-forming), EC 6.3.4.13
   ATP + Glycine + 5-Phosphoribosylamine → ADP + Phosphate + H+ + GAR  (cytosol)
   Genes: GOX_RS09890

22. 10-Formyltetrahydrofolate:5'-phosphoribosylglycinamide formyltransferase, EC 2.1.2.2
   10-Formyltetrahydrofolate + GAR ⇌ H+ + Tetrahydrofolate + N-Formyl-GAR  (cytosol)
   Genes: GOX_RS10935

23. 10-Formyltetrahydrofolate:5'-phosphoribosyl-5-amino-4-imidazolecarboxamide formyltransferase, EC 2.1.2.3
   10-Formyltetrahydrofolate + AICAR ⇌ Tetrahydrofolate + FAICAR  (cytosol)
   Genes: GOX_RS03285

24. IMP 1,2-hydrolase (decyclizing), EC 2.1.2.3, 3.5.4.10
   H2O + IMP ⇌ FAICAR  (cytosol)
   Genes: GOX_RS03285

25. 5'-Phosphoribosylformylglycinamide:L-glutamine amido-ligase (ADP-forming), EC 6.3.5.3
   H2O + ATP + L-Glutamine + N-Formyl-GAR → ADP + Phosphate + L-Glutamate + H+ + 5'-Phosphoribosylformylglycinamidine  (cytosol)
   Genes: GOX_RS12825 and GOX_RS12820 and GOX_RS12810

26. ATP:GDP phosphotransferase, EC 2.7.4.6
   ATP + GDP ⇌ ADP + GTP  (cytosol)
   Genes: GOX_RS10905

27. IMP:L-aspartate ligase (GDP-forming), EC 6.3.4.4
   GTP + L-Aspartate + IMP → Phosphate + GDP + 2 H+ + Adenylosuccinate  (cytosol)
   Genes: GOX_RS08470

28. N6-(1,2-dicarboxyethyl)AMP AMP-lyase (fumarate-forming), EC 4.3.2.2
   Adenylosuccinate ⇌ AMP + Fumarate  (cytosol)
   Genes: GOX_RS12800

29. 1-(5'-Phosphoribosyl)-5-amino-4-(N-succinocarboxamide)-imidazole AMP-lyase, EC 4.3.2.2
   SAICAR ⇌ H+ + Fumarate + AICAR  (cytosol)
   Genes: GOX_RS12800

30. ATP:(d)GMP phosphotransferase, EC 2.7.4.12, 2.7.4.8
   ATP + H+ + dGMP ⇌ ADP + dGDP  (cytosol)
   Genes: GOX_RS06085

31. ATP:dGDP phosphotransferase, EC 2.7.4.6
   ATP + dGDP ⇌ ADP + dGTP  (cytosol)
   Genes: GOX_RS10905

32. 1-(5-Phosphoribosyl)-5-amino-4-carboxyimidazole:L-aspartate ligase (ADP-forming), EC 6.3.2.6
   ATP + L-Aspartate + 5'-Phosphoribosyl-4-carboxy-5-aminoimidazole → ADP + Phosphate + H+ + SAICAR  (cytosol)
   Genes: GOX_RS12805

33. ATP:IDP phosphotransferase, EC 2.7.4.6
   ATP + IDP ⇌ ADP + ITP  (cytosol)
   Genes: GOX_RS10905

34. ADPribose ribophosphohydrolase, EC 3.6.1.-, 3.6.1.13, 3.6.1.21
   H2O + ADPribose → AMP + 2 H+ + ribose-5-phosphate  (cytosol)
   Genes: GOX_RS05340

35. 2'-Deoxyadenosine 5'-diphosphate:oxidized-thioredoxin 2'-oxidoreductase, EC 1.17.4.1
   ADP + trdrd → H2O + dADP + trdox  (cytosol)
   Genes: GOX_RS11240 or GOX_RS11235

36. ATP:dAMP phosphotransferase, EC 2.7.4.11, 2.7.4.3
   ATP + H+ + dAMP ⇌ ADP + dADP  (cytosol)
   Genes: GOX_RS02950

37. ATP:dADP phosphotransferase, EC 2.7.4.6
   ATP + dADP ⇌ ADP + dATP  (cytosol)
   Genes: GOX_RS10905

38. ATP:sulfate adenylyltransferase, EC 2.7.7.4
   ATP + Sulfate ⇌ PPi + APS  (cytosol)
   Genes: GOX_RS05770 or GOX_RS05765

39. ATP:adenylylsulfate 3'-phosphotransferase, EC 2.7.1.25
   ATP + APS ⇌ ADP + 3-phosphoadenylylsulfate + H+  (cytosol)
   Genes: GOX_RS05765

40. ATP:GTP 3'-diphosphotransferase, EC 2.7.6.5
   ATP + GTP ⇌ AMP + 2 H+ + Guanosine 5'-triphosphate,3'-diphosphate  (cytosol)
   Genes: GOX_RS10285

41. ATP diphosphate-lyase (cyclizing; 3',5'-cyclic-AMP-forming), EC 4.6.1.1
   ATP → PPi + H+ + cAMP  (cytosol)
   Genes: GOX_RS11390 or GOX_RS11390

42. 2'-Deoxyguanosine 5'-diphosphate:oxidized-thioredoxin 2'-oxidoreductase, EC 1.17.4.1
   GDP + trdrd → H2O + dGDP + trdox  (cytosol)
   Genes: GOX_RS11240 or GOX_RS11235

43. Deoxyadenosine aminohydrolase, EC 3.5.4.4
   H2O + H+ + Deoxyadenosine → NH3 + Deoxyinosine  (cytosol)
   Genes: GOX_RS08410

44. Adenosine aminohydrolase, EC 3.5.4.4
   H2O + H+ + Adenosine → NH3 + Inosine  (cytosol)
   Genes: GOX_RS08410

Subsystem: Purine metabolism